One subsystem of Model Exported from COBRA Toolbox (Lishijiagg/GEMs-butyrate), a genome-scale metabolic model of Bacteroides fragilis 638R: 9 reactions and 8 genes.

1. dCMP deaminase irreversible
   dCMP + H2O + H+ => dUMP + Ammonium  (cytoplasm)
   Genes: 862962.26.peg.960

2. 5-Nucleotidase (dUMP), EC 3.1.3.5, 3.1.3.89
   dUMP + H2O => Deoxyuridine + phosphate  (cytoplasm)
   Genes: 862962.26.peg.576 or 862962.26.peg.575 or 862962.26.peg.2915 or 862962.26.peg.1862 or 862962.26.peg.768

3. DUTP Diphosphatase, EC 3.6.1.-, 3.6.1.23, 3.6.1.9
   dUTP + H2O => dUMP + H+ + Diphosphate  (cytoplasm)
   Genes: 862962.26.peg.331

4. 5-Nucleotidase (UMP), EC 3.1.3.5
   H2O + UMP => phosphate + Uridine  (cytoplasm)
   Genes: 862962.26.peg.576 or 862962.26.peg.575 or 862962.26.peg.2915 or 862962.26.peg.1862

5. 5-Nucleotidase (dCMP), EC 3.1.3.5, 3.1.3.89
   dCMP + H2O => Deoxycytidine + phosphate  (cytoplasm)
   Genes: 862962.26.peg.576 or 862962.26.peg.575 or 862962.26.peg.2915 or 862962.26.peg.1862

6. Deoxycytidine Deaminase, EC 3.5.4.5
   Deoxycytidine + H2O + H+ => Deoxyuridine + Ammonium  (cytoplasm)
   Genes: 862962.26.peg.1521

7. 5-Nucleotidase (CMP), EC 3.1.3.5, 3.1.3.91
   CMP + H2O => Cytidine + phosphate  (cytoplasm)
   Genes: 862962.26.peg.576 or 862962.26.peg.575 or 862962.26.peg.2915 or 862962.26.peg.1862

8. Cytidine Deaminase, EC 3.5.4.5
   Cytidine + H2O + H+ => Ammonium + Uridine  (cytoplasm)
   Genes: 862962.26.peg.1521

9. 5-Nucleotidase (dTMP), EC 3.1.3.35, 3.1.3.5, 3.1.3.89
   dTMP + H2O => phosphate + Thymidine  (cytoplasm)
   Genes: 862962.26.peg.576 or 862962.26.peg.575 or 862962.26.peg.2915 or 862962.26.peg.1862

Genes: 862962.26.peg.1521, 862962.26.peg.960, 862962.26.peg.331, 862962.26.peg.576, 862962.26.peg.575, 862962.26.peg.2915, 862962.26.peg.1862, 862962.26.peg.768

Subsystem: Pyrimidine catabolism